Cysteine Metabolism in an organism or community that the file does not name
Subsystem of ModelinRefCondition_sucsal_c (bgoli/cbmpy-dev), a genome-scale metabolic model of an organism or community that the file does not name. It holds 6 reactions.
The model file names no subsystems; reactions are grouped by the subsystem or pathway that their identifiers have in BiGG, VMH, KEGG or MetaCyc, so a group may be only a fragment of its pathway.

1. adenylyl-sulfate kinase, EC 2.7.1.25
   ATP + Adenosine 5'-phosphosulfate -> ADP + H+ + 3'-Phosphoadenylyl sulfate  (cytosol)

2. phosphoadenylyl-sulfate reductase (thioredoxin), EC 1.8.4.8
   3'-Phosphoadenylyl sulfate + Reduced thioredoxin -> 2 H+ + Adenosine 3',5'-bisphosphate + Sulfite + Oxidized thioredoxin  (cytosol)

3. 3',5'-bisphosphate nucleotidase, EC 3.1.3.7, 3.1.3.97
   H2O + Adenosine 3',5'-bisphosphate -> Phosphate + AMP  (cytosol)

4. Alanyl aminopeptidase (cys-gly), EC 3.4.11.1, 3.4.11.2, 3.4.11.23
   Cys-Gly + H2O -> Glycine + L-Cysteine  (cytosol)

5. cysteine transaminase, EC 2.6.1.1, 2.6.1.3
   2-Oxoglutarate + L-Cysteine <-> L-Glutamate + Mercaptopyruvate  (cytosol)

6. cysteine synthase, EC 2.5.1.47, 2.5.1.65
   O-Acetyl-L-serine + Hydrogen sulfide -> H+ + Acetate + L-Cysteine  (cytosol)